Cardiolipin Biosynthesis CL(16:0/18:2(9Z,11Z)/18:1(9Z)/16:0) (SMP0206350)

Organism: Homo sapiens
Category: Metabolite Pathway / Metabolic

Summary
Cardiolipin (CL) is an important component of the inner mitochondrial membrane where it constitutes about 20% of the total lipid composition. It is essential for the optimal function of numerous enzymes that are involved in mitochondrial energy metabolism (Wikipedia). Cardiolipin biosynthesis occurs mainly in the mitochondria, but there also exists an alternative synthesis route for CDP-diacylglycerol that takes place in the endoplasmic reticulum. This second route may supplement this pathway. All membrane-localized enzymes are coloured dark green in the image. First, dihydroxyacetone phosphate (or glycerone phosphate) from glycolysis is used by the cytosolic enzyme glycerol-3-phosphate dehydrogenase [NAD(+)] to synthesize sn-glycerol 3-phosphate. Second, the mitochondrial outer membrane enzyme glycerol-3-phosphate acyltransferase esterifies an acyl-group to the sn-1 position of sn-glycerol 3-phosphate to form 1-acyl-sn-glycerol 3-phosphate (lysophosphatidic acid or LPA). Third, the enzyme 1-acyl-sn-glycerol-3-phosphate acyltransferase converts LPA into phosphatidic acid (PA or 1,2-diacyl-sn-glycerol 3-phosphate) by esterifying an acyl-group to the sn-2 position of the glycerol backbone. PA is then transferred to the inner mitochondrial membrane to continue cardiolipin synthesis. Fourth, magnesium-dependent phosphatidate cytidylyltransferase catalyzes the conversion of PA into CDP-diacylglycerol. Fifth, CDP-diacylglycerol--glycerol-3-phosphate 3-phosphatidyltransferase synthesizes phosphatidylglycerophosphate (PGP). Sixth, phosphatidylglycerophosphatase and protein-tyrosine phosphatase dephosphorylates PGP to form phosphatidylglycerol (PG). Last, cardiolipin synthase catalyzes the synthesis of cardiolipin by transferring a phosphatidyl group from a second CDP-diacylglycerol to PG. It requires a divalent metal cation cofactor.

Proteins
Glycerol-3-phosphate dehydrogenase [NAD(+)], cytoplasmic (GPD1, P21695); 1-Acyl-sn-glycerol-3-phosphate acyltransferase epsilon (AGPAT5, Q9NUQ2); Phosphatidate cytidylyltransferase 2 (CDS2, O95674); CDP-diacylglycerol--glycerol-3-phosphate 3-phosphatidyltransferase, mitochondrial (PGS1, Q32NB8); Phosphatidylglycerophosphatase and protein-tyrosine phosphatase 1 (PTPMT1, Q8WUK0); Cardiolipin synthase (CRLS1, Q9UJA2); Glycerol-3-phosphate acyltransferase

Genes in the diagram
GPAM

Metabolites
(9Z,11Z)-Octadecadienoyl-CoA; CDP-DG(18:1(9Z)/16:0); Coenzyme A; Cytidine monophosphate; Cytidine triphosphate; Dihydroxyacetone phosphate; Glycerol 3-phosphate; Hydrogen Ion; LysoPA(16:0/0:0); NAD; NADH; PG(16:0/16:0); Phosphate; Pyrophosphate; Water

Reactions among these elements
1. Dihydroxyacetone phosphate + NADH => Glycerol 3-phosphate + NAD; catalysed by Glycerol-3-phosphate dehydrogenase [NAD(+)], cytoplasmic (GPD1)

References
PMID 16678169, PMID 21173190, PMID 22409430, PMID 18238778, PMID 16460752, PMID 24549054, PMID 7772607, PMID 14702039, PMID 17974005